iE2348C_1286 (pascalaldo/bigg_models_data), a genome-scale metabolic model of an organism or community that the file does not name: subsystems with one or two reactions

1. Salmochelin S4 Fe III transport via ton system extracellular
   H+ [periplasm] + Salmochelin-S4-Fe-III [extracellular space] → H+ [cytosol] + Salmochelin-S4-Fe-III [periplasm]
   Genes: (E2348C_0485 or E2348C_2301) and (E2348C_1379 and E2348C_3292 and E2348C_3293)
Subsystem: Transport Outer Membrane

1. urocanate hydratase
   Urocanate + H2O → 4-Imidazolone-5-propanoate  (cytosol) Closed in the default model.
Subsystem: Histidine metabolism

1. CoA dependent Propanal dehydrogenase, EC 1.2.1.87
   CoA + Propanal + NAD+ ⇌ Propanoyl-CoA + H+ + NADH  (cytosol)
   Genes: E2348C_2143
2. alcohol dehydrogenase Propanal, EC 1.1.1.1, 1.1.1.2, 1.1.1.202
   H+ + Propanal + NADH ⇌ 1-Propanol + NAD+  (cytosol)
   Genes: E2348C_2144
Subsystem: 1 2 Propanediol Catabolism

1. Pseudouridylate synthase
   alpha-D-Ribose 5-phosphate + 2 H+ + Uracil → H2O + Pseudouridine 5-phosphate  (cytosol)
   Genes: E2348C_2868
Subsystem: Translation

1. glutamate synthase NADPH, EC 1.4.1.13
   H+ + NADPH + 2-Oxoglutarate + L-Glutamine → NADP+ + 2 L-Glutamate  (cytosol)
   Genes: E2348C_3491 and E2348C_3492
Subsystem: Glutamate metabolism

1. L-galactonate transport via proton symport (periplasm)
   L-Galactonate [periplasm] + H+ [periplasm] → L-Galactonate [cytosol] + H+ [cytosol]
   Genes: E2348C_4274
Subsystem: Tranpsort, Inner Membrane

1. Glycerol dehydratase, EC 4.2.1.30
   Glycerol → H2O + 3-Hydroxypropanal  (cytosol)
   Genes: E2348C_2133 and E2348C_2132 and E2348C_2134
Subsystem: Glycerolipid Metabolism

1. tryptophan transaminase, EC 2.6.1.27
   2-Oxoglutarate + L-Tryptophan ⇌ L-Glutamate + Indolepyruvate  (cytosol)
   Genes: E2348C_4369
Subsystem: Tryptophan metabolism

1. 3-oxoadipyl-CoA thiolase, EC 2.3.1.16, 2.3.1.174
   CoA + 3-Oxoadipyl-CoA → Acetyl-CoA + Succinyl-CoA  (cytosol)
   Genes: E2348C_3115
Subsystem: Benzoate degradation

1. adenylate kinase
   dAMP + ATP ⇌ ADP + dADP  (cytosol)
   Genes: E2348C_0409
Subsystem: purine metabolism

1. Penicillin transport via outer membrane porin
   Penicillin G [extracellular space] ⇌ Penicillin G [periplasm]
   Genes: E2348C_0234 or E2348C_0922 or E2348C_1538 or E2348C_2360
2. 6 aminopenicillanic acid transport via outer membrane porin
   6 Aminopenicillanic acid [extracellular space] ⇌ 6 Aminopenicillanic acid [periplasm]
   Genes: E2348C_0234 or E2348C_0922 or E2348C_1538 or E2348C_2360
Subsystem: penicillin breakdown

1. Phenylacetic acid transport via outer membrane porin
   Phenylacetic acid [extracellular space] ⇌ Phenylacetic acid [periplasm]
   Genes: E2348C_0234 or E2348C_0922 or E2348C_1538 or E2348C_2360
Subsystem: Aromatic Acid Breakdown